Path2Models BMID000000141842: Purine metabolism
Organism: Alkaliphilus metalliredigens (strain QYMF)
92 reactions and 114 genes.
The model assigns no subsystems; reactions are grouped by the KEGG pathway of their KEGG reaction, so a group may be only a fragment of its pathway. Arrows are two-way because the pipeline did not curate directions.

1. ATP:pyruvate 2-O-phosphotransferase (MNXR4545_i), EC 2.7.1.40
   pyruvate + ATP <-> H(+) + ADP + phosphoenolpyruvate  (intracellular)
   Genes: Amet_4068 or Amet_1525 or Amet_1914 or MetaCyc_GI5P_4122_MONOMER

2. GTP:pyruvate 2-O-phosphotransferase (MNXR59149_i), EC 2.7.1.40
   H(+) + pyruvate + GTP <-> H(+) + GDP(2-) + phosphoenolpyruvate  (intracellular)
   Genes: Amet_4068

3. IMP:L-aspartate ligase (GDP-forming) (MNXR54990_i), EC 6.3.4.4
   H(+) + IMP(2-) + L-aspartate(1-) + GTP <-> 2 H(+) + GDP(2-) + N(6)-(1,2-dicarboxylatoethyl)-AMP(4-) + phosphate  (intracellular)
   Genes: Amet_4765 or MetaCyc_GI5P_4904_MONOMER

4. N6-(1,2-dicarboxyethyl)AMP AMP-lyase (fumarate-forming) (MNXR514_i), EC 4.3.2.2
   AMP + fumarate(2-) <-> N(6)-(1,2-dicarboxylatoethyl)-AMP(4-)  (intracellular)
   Genes: Amet_2652 or MetaCyc_GI5P_2697_MONOMER

5. ATP:GMP phosphotransferase (MNXR55568_i), EC 2.7.4.8
   H(+) + GMP(3-) + ATP <-> GDP(2-) + ADP  (intracellular)
   Genes: Amet_2790 or MetaCyc_GI5P_2835_MONOMER

6. polyribonucleotide:phosphate guanylyltransferase (MNXR59154_i), EC 2.7.7.8
   A 3'-phosphopolynucleotide + phosphate <-> GDP(2-) + A 3'-phosphopolynucleotide  (intracellular)
   Genes: Amet_1001 or Amet_1006 or Amet_1737 or Amet_2667

7. polyribonucleotide:phosphate adenylyltransferase (MNXR59152_i), EC 2.7.7.8
   A 3'-phosphopolynucleotide + phosphate <-> A 3'-phosphopolynucleotide + ADP  (intracellular)
   Genes: Amet_1001 or Amet_1006 or Amet_1737 or Amet_2667

8. ATP:polynucleotide adenylyltransferase (MNXR59150_i), EC 2.7.7.19, 2.7.7.48, 2.7.7.6
   ATP + A 3'-phosphopolynucleotide <-> diphosphate(3-) + A 3'-phosphopolynucleotide  (intracellular)
   Genes: Amet_2789 or Amet_4449 or Amet_4485 or Amet_4486

9. GTP:RNA guanylyltransferase (DNA-directed) (MNXR59156_i), EC 2.7.7.48, 2.7.7.6
   A 3'-phosphopolynucleotide + GTP <-> diphosphate(3-) + A 3'-phosphopolynucleotide  (intracellular)
   Genes: Amet_2789 or Amet_4449 or Amet_4485 or Amet_4486

10. 5-phosphoribosylamine:diphosphate phospho-alpha-D-ribosyltransferase (glutamate-amidating) (MNXR55597_i), EC 2.4.2.14
   H2O + L-glutamine zwitterion + 5-phosphoribosyl diphosphate <-> diphosphate(3-) + 5-phosphonato-D-ribosylaminium(1-) + L-glutamate  (intracellular)
   Genes: Amet_0922 or MetaCyc_GI5P_939_MONOMER

11. Xanthosine-5'-phosphate:L-glutamine amido-ligase (AMP-forming) (MNXR32727_i), EC 6.3.4.1, 6.3.5.2
   H2O + 5'-xanthylate(2-) + ATP + L-glutamine zwitterion <-> 2 H(+) + diphosphate(3-) + GMP(3-) + AMP + L-glutamate  (intracellular)
   Genes: Amet_0454 or Amet_0910 or MetaCyc_GI5P_927_MONOMER

12. 5'-Phosphoribosylformylglycinamide:L-glutamine amido-ligase (ADP-forming) (MNXR55855_i), EC 6.3.5.3
   H2O + ATP + L-glutamine zwitterion + N(2)-formyl-N(1)-(5-phospho-D-ribosyl)glycinamide(2-) <-> H(+) + 2-(Formamido)-N1-(5-prime-phosphoribosyl)acetamidine + ADP + L-glutamate + phosphate  (intracellular)
   Genes: Amet_0919 or Amet_0920 or Amet_0921 or MetaCyc_GI5P_936_MONOMER or MetaCyc_GI5P_937_MONOMER or MetaCyc_GI5P_938_MONOMER

13. 2-(Formamido)-N1-(5-phosphoribosyl)acetamidine cyclo-ligase (ADP-forming) (MNXR55853_i), EC 6.3.3.1
   H(+) + ATP + 2-(Formamido)-N1-(5-prime-phosphoribosyl)acetamidine <-> H(+) + 5-amino-1-(5-phosphonato-D-ribosyl)imidazol-3-ium + ADP + phosphate  (intracellular)
   Genes: Amet_0923 or MetaCyc_GI5P_940_MONOMER

14. 5-amino-1-(5-phospho-D-ribosyl)imidazole:carbon-dioxide ligase (ADP-forming) (MNXR590_i), EC 6.3.4.18
   2 H(+) + 5-carboxylatoamino-1-(5-O-phosphonato-D-ribosyl)imidazole(3-) + ADP + phosphate <-> ATP + 5-amino-1-(5-phosphonato-D-ribosyl)imidazol-3-ium + bicarbonate  (intracellular)
   Genes: Amet_0916 or MetaCyc_GI5P_933_MONOMER

15. 1-(5-phospho-D-ribosyl)-5-amino-4-imidazolecarboxylate carboxy-lyase (MNXR592_i), EC 4.1.1.21
   2 H(+) + 5-amino-1-(5-phosphonato-D-ribosyl)imidazole-4-carboxylate <-> CO(2) + 5-amino-1-(5-phosphonato-D-ribosyl)imidazol-3-ium  (intracellular)
   Genes: MetaCyc_GI5P_933_MONOMER or MetaCyc_GI5P_934_MONOMER

16. ATP:carbamate phosphotransferase (MNXR1064_i), EC 2.7.2.2
   2 H(+) + carbamoyl phosphate(2-) + ADP <-> CO(2) + NH4(+) + ATP  (intracellular)
   Genes: Amet_4607 or MetaCyc_GI5P_4744_MONOMER

17. R04732 (MNXR56368_i), EC 4.1.1.-
   H(+) + CO(2) + 4-aminoimidazole <-> H(+) + 5-Amino-4-imidazole carboxylate  (intracellular)

18. R04857 (MNXR56136_i), EC 3.5.3.-
   H(+) + H(+) + H2O + 4-ureido-5-imidazole carboxylate <-> CO(2) + NH4(+) + 5-Amino-4-imidazole carboxylate  (intracellular)

19. Adenine aminohydrolase (MNXR473_i), EC 3.5.4.2
   H(+) + adenine + H2O <-> NH4(+) + hypoxanthine  (intracellular)
   Genes: Amet_4567 or Amet_4574 or MetaCyc_GI5P_4704_MONOMER or MetaCyc_GI5P_4711_MONOMER

20. Deoxyinosine:orthophosphate ribosyltransferase (MNXR4527_i), EC 2.4.2.1, 2.4.2.4
   hypoxanthine + 2-deoxy-alpha-D-ribose 1-phosphate(2-) <-> phosphate + 2'-deoxyinosine  (intracellular)
   Genes: Amet_2525 or Amet_2526 or Amet_4228 or MetaCyc_GI5P_4282_MONOMER

21. Deoxyadenosine aminohydrolase (MNXR1403_i), EC 3.5.4.17, 3.5.4.4
   H(+) + H2O + 2'-deoxyadenosine <-> NH4(+) + 2'-deoxyinosine  (intracellular)
   Genes: MetaCyc_GI5P_2353_MONOMER

22. Xanthosine-5'-phosphate:ammonia ligase (AMP-forming) (MNXR2788_i), EC 6.3.4.1, 6.3.5.2
   2 H(+) + diphosphate(3-) + GMP(3-) + AMP <-> NH4(+) + 5'-xanthylate(2-) + ATP  (intracellular)
   Genes: Amet_0454 or Amet_0910 or MetaCyc_GI5P_927_MONOMER

23. Guanine aminohydrolase (MNXR2844_i), EC 3.5.4.3
   H(+) + H2O + guanine <-> NH4(+) + 9H-xanthine  (intracellular)
   Genes: MetaCyc_GI5P_4709_MONOMER

24. Adenosine aminohydrolase (MNXR466_i), EC 3.5.4.4
   H(+) + H2O + adenosine <-> NH4(+) + inosine  (intracellular)
   Genes: MetaCyc_GI5P_2353_MONOMER

25. Inosine 5'-monophosphate phosphohydrolase (MNXR3873_i), EC 3.1.3.1, 3.1.3.31, 3.1.3.5
   inosine + phosphate <-> IMP(2-) + H2O  (intracellular)
   Genes: Amet_2636

26. IMP:NAD+ oxidoreductase (MNXR3100_i), EC 1.1.1.205
   H(+) + NADH(2-) + 5'-xanthylate(2-) <-> IMP(2-) + H2O + NAD(+)  (intracellular)
   Genes: Amet_0909 or MetaCyc_GI5P_926_MONOMER

27. IMP:diphosphate phospho-D-ribosyltransferase (MNXR55640_i), EC 2.4.2.8
   hypoxanthine + 5-phosphoribosyl diphosphate <-> diphosphate(3-) + IMP(2-)  (intracellular)
   Genes: Amet_1621 or Amet_2903 or MetaCyc_GI5P_3379_MONOMER or MetaCyc_GI5P_1645_MONOMER or MetaCyc_GI5P_2950_MONOMER

28. Inosine 5'-triphosphate pyrophosphohydrolase (MNXR3904_i), EC 3.6.1.-, 3.6.1.19, 3.6.1.8
   H2O + ITP(3-) <-> H(+) + diphosphate(3-) + IMP(2-)  (intracellular)
   Genes: Amet_0957

29. IMP 1,2-hydrolase (decyclizing) (MNXR3099_i), EC 2.1.2.3, 3.5.4.10
   IMP(2-) + H2O <-> 5-formamido-1-(5-phospho-D-ribosyl)imidazole-4-carboxamide(2-)  (intracellular)
   Genes: Amet_0925 or MetaCyc_GI5P_942_MONOMER

30. 10-Formyltetrahydrofolate:5'-phosphoribosyl-5-amino-4-imidazolecarboxamide formyltransferase (MNXR588_i), EC 2.1.2.3
   10-formyltetrahydrofolate(2-) + 5-amino-1-(5-phospho-D-ribosyl)imidazole-4-carboxamide(2-) <-> 5-formamido-1-(5-phospho-D-ribosyl)imidazole-4-carboxamide(2-) + (6S)-5,6,7,8-tetrahydrofolate  (intracellular)
   Genes: Amet_0925 or Amet_0924 or Amet_2018 or Amet_4585 or MetaCyc_GI5P_942_MONOMER

31. 5-formaminoimidazole-4-carboxamide-1-beta-D-ribofuranosyl 5'-monophosphate synthetase (MNXR589_i), EC 6.3.4.-
   ATP + 5-amino-1-(5-phospho-D-ribosyl)imidazole-4-carboxamide(2-) + formate <-> 5-formamido-1-(5-phospho-D-ribosyl)imidazole-4-carboxamide(2-) + ADP + phosphate  (intracellular)
   Genes: Amet_0925

32. 10-Formyltetrahydrofolate:5'-phosphoribosylglycinamide formyltransferase (MNXR2551_i), EC 2.1.2.2
   H(+) + N(2)-formyl-N(1)-(5-phospho-D-ribosyl)glycinamide(2-) + (6S)-5,6,7,8-tetrahydrofolate <-> 10-formyltetrahydrofolate(2-) + N(1)-(5-phospho-D-ribosyl)glycinamide(1-)  (intracellular)
   Genes: Amet_0924 or Amet_0925 or Amet_2018 or Amet_4585 or MetaCyc_GI5P_943_MONOMER

33. 5-Phospho-D-ribosylamine:glycine ligase (ADP-forming) (MNXR4421_i), EC 6.3.4.13
   H(+) + N(1)-(5-phospho-D-ribosyl)glycinamide(1-) + ADP + phosphate <-> glycine + ATP + 5-phosphonato-D-ribosylaminium(1-)  (intracellular)
   Genes: Amet_0926 or MetaCyc_GI5P_943_MONOMER

34. 5-Formiminotetrahydrofolate:glycine N-formiminotransferase (MNXR6198_i), EC 2.1.2.4
   glycine + 5-formimidoyltetrahydrofolate(2-) <-> N-formimidoylglycine zwitterion + (6S)-5,6,7,8-tetrahydrofolate  (intracellular)
   Genes: Amet_4073 or MetaCyc_GI5P_312_MONOMER

35. 5'-Inosinate phosphoribohydrolase (MNXR56494_i), EC 3.2.2.12
   hypoxanthine + D-ribose 5-phosphate <-> IMP(2-) + H2O  (intracellular)
   Genes: Amet_1621 or Amet_2903

36. Deoxyadenosine 5'-triphosphate:DNA deoxynucleotidyltransferase (DNA-directed) (MNXR14582_i), EC 2.7.7.7
   diphosphate(3-) + DNA <-> dATP + DNA  (intracellular)
   Genes: Amet_0002 or Amet_0084 or Amet_2678 or Amet_3057 or Amet_3125 or Amet_4071 or Amet_4781

37. 2'-Deoxyadenosine 5'-triphosphate:oxydized-thioredoxin 2'-oxidoreductase (MNXR4645_i), EC 1.17.4.2
   thioredoxin + ATP <-> thioredoxin disulfide + H2O + dATP  (intracellular)
   Genes: Amet_1387 or Amet_4520

38. dATP:pyruvate 2-O-phosphotransferase (MNXR59224_i), EC 2.7.1.40
   pyruvate + dATP <-> H(+) + dADP + phosphoenolpyruvate  (intracellular)
   Genes: Amet_4068

39. ATP:dAMP phosphotransferase (MNXR55198_i), EC 2.7.4.11, 2.7.4.3
   dADP + ADP <-> ATP + dAMP  (intracellular)
   Genes: Amet_4457

40. 2'-Deoxyadenosine 5'-monophosphate phosphohydrolase (MNXR3879_i), EC 3.1.3.5
   H2O + dAMP <-> 2'-deoxyadenosine + phosphate  (intracellular)
   Genes: Amet_2636 or Amet_4076

41. ATP:deoxyadenosine 5'-phosphotransferase (MNXR1405_i), EC 2.7.1.74, 2.7.1.76
   H(+) + dAMP + ADP <-> ATP + 2'-deoxyadenosine  (intracellular)
   Genes: Amet_4076 or Amet_2636

42. Deoxyadenosine:orthophosphate ribosyltransferase (MNXR4523_i), EC 2.4.2.1, 2.4.2.4
   adenine + 2-deoxy-alpha-D-ribose 1-phosphate(2-) <-> 2'-deoxyadenosine + phosphate  (intracellular)
   Genes: Amet_2525 or Amet_2526 or Amet_4228 or MetaCyc_GI5P_4282_MONOMER

43. ATP:dADP phosphotransferase (MNXR55765_i), EC 2.7.4.6
   ATP + dADP <-> dATP + ADP  (intracellular)
   Genes: Amet_4068

44. 2'-Deoxyadenosine 5'-diphosphate:oxidized-thioredoxin 2'-oxidoreductase (MNXR55886_i), EC 1.17.4.1
   thioredoxin + ADP <-> thioredoxin disulfide + H2O + dADP  (intracellular)

45. 2'-Deoxyguanosine 5'-triphosphate:oxydized-thioredoxin 2'-oxidoreductase (MNXR4647_i), EC 1.17.4.2
   thioredoxin + GTP <-> thioredoxin disulfide + H2O + dGTP(3-)  (intracellular)
   Genes: Amet_1387 or Amet_4520

46. Deoxyguanosine 5'-triphosphate:DNA deoxynucleotidyltransferase (DNA-directed) (MNXR14583_i), EC 2.7.7.7
   diphosphate(3-) + DNA <-> dGTP(3-) + DNA  (intracellular)
   Genes: Amet_0002 or Amet_0084 or Amet_2678 or Amet_3057 or Amet_3125 or Amet_4071 or Amet_4781

47. dGTP triphosphohydrolase (MNXR3905_i), EC 3.1.5.1
   H2O + dGTP(3-) <-> H(+) + triphosphate(4-) + 2'-deoxyguanosine  (intracellular)
   Genes: Amet_2996

48. Deoxyguanosine:orthophosphate ribosyltransferase (MNXR4525_i), EC 2.4.2.1, 2.4.2.4
   guanine + 2-deoxy-alpha-D-ribose 1-phosphate(2-) <-> 2'-deoxyguanosine + phosphate  (intracellular)
   Genes: Amet_2525 or Amet_2526 or Amet_4228 or MetaCyc_GI5P_4282_MONOMER

49. 2'-Deoxyguanosine 5'-monophosphate phosphohydrolase (MNXR3881_i), EC 3.1.3.2, 3.1.3.31, 3.1.3.5, 3.1.3.6, 3.6.1.11
   H2O + dGMP(2-) <-> 2'-deoxyguanosine + phosphate  (intracellular)
   Genes: Amet_2636 or Amet_4076

50. ATP:deoxyguanosine 5'-phosphotransferase (MNXR1527_i), EC 2.7.1.113, 2.7.1.74
   H(+) + dGMP(2-) + ADP <-> ATP + 2'-deoxyguanosine  (intracellular)
   Genes: Amet_4075 or Amet_2636 or Amet_4076 or MetaCyc_GI5P_4129_MONOMER

51. 2'-Deoxyguanosine 5'-triphosphate diphosphohydrolase (MNXR3894_i), EC 3.5.4.25, 3.6.1.-, 3.6.1.19, 3.6.1.23, 3.6.1.55, 3.6.1.56
   H2O + dGTP(3-) <-> H(+) + diphosphate(3-) + dGMP(2-)  (intracellular)
   Genes: Amet_0957

52. ATP:dGMP phosphotransferase (MNXR55214_i), EC 2.7.4.12, 2.7.4.8
   dGDP + ADP <-> ATP + dGMP(2-)  (intracellular)
   Genes: Amet_2790

53. AMP:diphosphate phospho-D-ribosyltransferase (MNXR54984_i), EC 2.4.2.7, 2.4.2.8
   adenine + 5-phosphoribosyl diphosphate <-> diphosphate(3-) + AMP  (intracellular)
   Genes: Amet_2352 or MetaCyc_GI5P_2397_MONOMER

54. XMP:pyrophosphate phosphoribosyltransferase (MNXR56050_i), EC 2.4.2.22, 2.4.2.8
   9H-xanthine + 5-phosphoribosyl diphosphate <-> diphosphate(3-) + 5'-xanthylate(2-)  (intracellular)
   Genes: Amet_1621 or Amet_2903 or Amet_3326 or MetaCyc_GI5P_3379_MONOMER

55. GMP:diphosphate 5-phospho-alpha-D-ribosyltransferase (MNXR55611_i), EC 2.4.2.22, 2.4.2.7, 2.4.2.8
   guanine + 5-phosphoribosyl diphosphate <-> diphosphate(3-) + GMP(3-)  (intracellular)
   Genes: Amet_1621 or Amet_2903 or Amet_3326 or Amet_2352 or MetaCyc_GI5P_3379_MONOMER or MetaCyc_GI5P_1645_MONOMER or MetaCyc_GI5P_2950_MONOMER

56. Guanosine 5'-monophosphate phosphohydrolase (MNXR3882_i), EC 3.1.3.1, 3.1.3.2, 3.1.3.25, 3.1.3.31, 3.1.3.5, 3.1.3.6, 3.6.1.11
   guanosine + phosphate <-> GMP(3-) + H2O  (intracellular)
   Genes: Amet_2636

57. GTP diphosphohydrolase (diphosphate-forming) (MNXR3897_i), EC 3.5.4.25, 3.6.1.19, 3.6.1.55, 3.6.1.8, 3.6.1.9
   H2O + GTP <-> H(+) + diphosphate(3-) + GMP(3-)  (intracellular)
   Genes: Amet_0957

58. ATP:sulfate adenylyltransferase (MNXR4764_i), EC 2.7.7.4
   H(+) + ATP + sulfate <-> diphosphate(3-) + adenosine 5'-phosphosulfate  (intracellular)
   Genes: Amet_3492 or Amet_3493 or MetaCyc_GI5P_3545_MONOMER or MetaCyc_GI5P_3546_MONOMER

59. ATP:adenylylsulfate 3'-phosphotransferase (MNXR513_i), EC 2.7.1.25
   H(+) + 3'-phosphoadenosine-5'-phosphosulfate + ADP <-> adenosine 5'-phosphosulfate + ATP  (intracellular)
   Genes: Amet_3492 or Amet_3496 or MetaCyc_GI5P_3549_MONOMER

60. XTP pyrophosphohydrolase (MNXR3896_i), EC 3.6.1.-, 3.6.1.19
   H(+) + diphosphate(3-) + 5'-xanthylate(2-) <-> XTP(3-) + H2O  (intracellular)
   Genes: Amet_0957

61. 2'-Deoxyinosine-5'-triphosphate pyrophosphohydrolase (MNXR55792_i), EC 3.6.1.-, 3.6.1.19
   dITP + H2O <-> H(+) + diphosphate(3-) + dIMP  (intracellular)
   Genes: Amet_0957

62. 1-(5'-Phosphoribosyl)-5-amino-4-imidazolecarboxamide:pyrophosphate phosphoribosyltransferase (MNXR54985_i), EC 2.4.2.7
   5-phosphoribosyl diphosphate + 5-amino-4-imidazolecarboxyamide <-> diphosphate(3-) + 5-amino-1-(5-phospho-D-ribosyl)imidazole-4-carboxamide(2-)  (intracellular)
   Genes: Amet_2352

63. 1-(5'-Phosphoribosyl)-5-amino-4-(N-succinocarboxamide)-imidazole AMP-lyase (MNXR515_i), EC 4.3.2.2
   (2S)-2-[5-amino-1-(5-O-phosphonato-beta-D-ribosyl)imidazole-4-carboxamido]succinate <-> 5-amino-1-(5-phospho-D-ribosyl)imidazole-4-carboxamide(2-) + fumarate(2-)  (intracellular)
   Genes: Amet_2652 or MetaCyc_GI5P_2697_MONOMER

64. guanosine-3',5'-bis(diphosphate) 3'-diphosphohydrolase (MNXR55843_i), EC 3.1.7.2
   H(+) + guanosine 3',5'-bis(diphosphate) + H2O <-> diphosphate(3-) + GDP(2-)  (intracellular)
   Genes: MetaCyc_GI5P_2398_MONOMER

65. ATP:GDP phosphotransferase (MNXR55757_i), EC 2.7.4.6, 2.7.4.8
   H(+) + GTP + ADP <-> ATP + GDP(2-)  (intracellular)
   Genes: Amet_4068

66. GTP phosphohydrolase (MNXR55786_i), EC 3.6.1.15, 3.6.1.3, 3.6.1.5, 3.6.5.-, 3.6.5.1, 3.6.5.2, 3.6.5.3, 3.6.5.4, 3.6.5.5, 3.6.5.6, 3.6.5.n1
   H(+) + H2O + GTP <-> H(+) + GDP(2-) + phosphate  (intracellular)
   Genes: MetaCyc_GI5P_2823_MONOMER or MetaCyc_GI5P_4614_MONOMER or MetaCyc_GI5P_4628_MONOMER or MetaCyc_GI5P_2551_MONOMER

67. 2'-Deoxyguanosine 5'-diphosphate:oxidized-thioredoxin 2'-oxidoreductase (MNXR55888_i), EC 1.17.4.1
   thioredoxin + GDP(2-) <-> thioredoxin disulfide + H2O + dGDP  (intracellular)

68. dGTP:pyruvate 2-O-phosphotransferase (MNXR59293_i), EC 2.7.1.40
   pyruvate + dGTP(3-) <-> H(+) + dGDP + phosphoenolpyruvate  (intracellular)
   Genes: Amet_4068

69. ATP:dGDP phosphotransferase (MNXR55762_i), EC 2.7.4.6
   H(+) + ATP + dGDP <-> dGTP(3-) + ADP  (intracellular)
   Genes: Amet_4068

70. Xanthosine 5'-phosphate phosphohydrolase (MNXR3872_i), EC 3.1.3.5
   H2O + 5'-xanthylate(2-) <-> xanthosine + phosphate  (intracellular)
   Genes: Amet_2636 or MetaCyc_GI5P_3664_MONOMER

71. Xanthosine:orthophosphate ribosyltransferase (MNXR4528_i), EC 2.4.2.-, 2.4.2.1
   9H-xanthine + alpha-D-ribose 1-phosphate(2-) <-> xanthosine + phosphate  (intracellular)
   Genes: Amet_2525 or Amet_2526 or Amet_4228 or MetaCyc_GI5P_4282_MONOMER or MetaCyc_GI5P_2571_MONOMER

72. hypoxanthine:NAD+ oxidoreductase (MNXR3054_i), EC 1.1.1.204, 1.17.1.4
   H2O + hypoxanthine + NAD(+) <-> H(+) + NADH(2-) + 9H-xanthine  (intracellular)
   Genes: MetaCyc_GI5P_624_MONOMER

73. R02141 (MNXR56288_i), EC 3.5.2.-
   H(+) + 4-ureido-5-imidazole carboxylate <-> 9H-xanthine + H2O  (intracellular)

74. inosine:phosphate alpha-D-ribosyltransferase (MNXR4526_i), EC 2.4.2.1, 2.4.2.15, 2.4.2.44
   hypoxanthine + alpha-D-ribose 1-phosphate(2-) <-> inosine + phosphate  (intracellular)
   Genes: Amet_2525 or Amet_2526 or Amet_4228 or MetaCyc_GI5P_4282_MONOMER

75. ATP:D-ribose-5-phosphate diphosphotransferase (MNXR55861_i), EC 2.7.6.1
   H(+) + AMP + 5-phosphoribosyl diphosphate <-> ATP + D-ribose 5-phosphate  (intracellular)
   Genes: Amet_0157 or MetaCyc_GI5P_174_MONOMER

76. D-Ribose 1,5-phosphomutase (MNXR55844_i), EC 5.4.2.2, 5.4.2.7
   alpha-D-ribose 1-phosphate(2-) <-> D-ribose 5-phosphate  (intracellular)
   Genes: Amet_2524 or Amet_0707 or MetaCyc_GI5P_2569_MONOMER

77. ADP-ribose ribophosphohydrolase (MNXR54983_i), EC 3.6.1.-, 3.6.1.13, 3.6.1.21, 3.6.1.53
   H2O + ADP-D-ribose <-> 2 H(+) + AMP + D-ribose 5-phosphate  (intracellular)
   Genes: Amet_2521

78. 1-(5-Phosphoribosyl)-5-amino-4-carboxyimidazole:L-aspartate ligase (ADP-forming) (MNXR4425_i), EC 6.3.2.6
   H(+) + (2S)-2-[5-amino-1-(5-O-phosphonato-beta-D-ribosyl)imidazole-4-carboxamido]succinate + ADP + phosphate <-> ATP + L-aspartate(1-) + 5-amino-1-(5-phosphonato-D-ribosyl)imidazole-4-carboxylate  (intracellular)
   Genes: Amet_0918 or MetaCyc_GI5P_935_MONOMER

79. 5-carboxyamino-1-(5-phospho-D-ribosyl)imidazole carboxymutase (MNXR591_i), EC 5.4.99.18
   5-amino-1-(5-phosphonato-D-ribosyl)imidazole-4-carboxylate <-> 5-carboxylatoamino-1-(5-O-phosphonato-D-ribosyl)imidazole(3-)  (intracellular)
   Genes: Amet_0917 or MetaCyc_GI5P_934_MONOMER

80. ATP:AMP phosphotransferase (MNXR479_i), EC 2.7.4.3
   AMP + ATP <-> 2 ADP  (intracellular)
   Genes: Amet_4457 or MetaCyc_GI5P_4591_MONOMER

81. guanosine 3'-diphosphate 5'-triphosphate 5'-phosphohydrolase (MNXR55609_i), EC 3.6.1.11, 3.6.1.40
   2 H(+) + guanosine 3',5'-bis(diphosphate) + phosphate <-> H(+) + guanosine 3'-diphosphate 5'-triphosphate + H2O  (intracellular)
   Genes: Amet_1104

82. ATP:GTP 3'-diphosphotransferase (MNXR55610_i), EC 2.7.6.5
   H(+) + AMP + guanosine 3'-diphosphate 5'-triphosphate <-> ATP + GTP  (intracellular)
   Genes: Amet_2353 or MetaCyc_GI5P_2398_MONOMER

83. ATP:adenosine 5'-phosphotransferase (MNXR486_i), EC 2.7.1.20, 2.7.1.74
   H(+) + AMP + ADP <-> adenosine + ATP  (intracellular)
   Genes: Amet_4076 or Amet_2636

84. Adenosine 5'-monophosphate phosphohydrolase (MNXR3880_i), EC 3.1.3.1, 3.1.3.2, 3.1.3.31, 3.1.3.5, 3.1.3.6, 3.6.1.11, 3.6.1.5, 3.6.1.9
   adenosine + phosphate <-> AMP + H2O  (intracellular)
   Genes: Amet_2636 or Amet_4076

85. Adenosine:phosphate alpha-D-ribosyltransferase (MNXR4522_i), EC 2.4.2.1, 2.4.2.28
   adenosine + phosphate <-> adenine + alpha-D-ribose 1-phosphate(2-)  (intracellular)
   Genes: Amet_2525 or Amet_2526 or Amet_4228 or MetaCyc_GI5P_4282_MONOMER

86. Adenosine ribohydrolase (MNXR56080_i), EC 3.2.2.1, 3.2.2.7, 3.2.2.8
   H2O + adenosine <-> adenine + beta-D-ribose  (intracellular)
   Genes: Amet_2525 or Amet_2526 or Amet_4228

87. guanosine:phosphate alpha-D-ribosyltransferase (MNXR4524_i), EC 2.4.2.1, 2.4.2.15
   guanine + alpha-D-ribose 1-phosphate(2-) <-> guanosine + phosphate  (intracellular)
   Genes: Amet_2525 or Amet_2526 or Amet_4228 or MetaCyc_GI5P_2571_MONOMER

88. ATP:ADP phosphatransferase (MNXR883_i), EC 2.4.2.12, 2.7.4.6, 3.6.4.10
   ATP + ADP <-> ATP + ADP  (intracellular)
   Genes: Amet_4068

89. ATP phosphohydrolase (MNXR892_i), EC 3.6.3.6
   H2O + ATP <-> H(+) + ADP + phosphate  (intracellular)
   Genes: MetaCyc_GI5P_3220_MONOMER or MetaCyc_GI5P_241_MONOMER or MetaCyc_GI5P_1943_MONOMER or MetaCyc_GI5P_2867_MONOMER or MetaCyc_GI5P_3153_MONOMER or MetaCyc_GI5P_3595_MONOMER or MetaCyc_GI5P_4646_MONOMER

90. nucleoside-triphosphate:AMP phosphotransferase (MNXR8306_i), EC 2.7.4.10
   H(+) + ribonucleoside diphosphate + ADP <-> AMP + ribonucleoside triphosphate  (intracellular)
   Genes: MetaCyc_GI5P_4591_MONOMER

91. Carbamoyl-phosphate:oxamate carbamoyltransferase (MNXR4001_i), EC 2.1.3.5
   oxalurate + phosphate <-> carbamoyl phosphate(2-) + oxamate  (intracellular)

92. (S)-Ureidoglycolate:NADP+ oxidoreductase (MNXR6856_i), EC 1.1.1.154
   H(+) + oxalurate + NADPH <-> (-)-ureidoglycolate + NADP(+)  (intracellular)